Cardiolipin Biosynthesis CL(18:2(9Z,12Z)/16:0/22:5(7Z,10Z,13Z,16Z,19Z)/16:1(9Z)) (SMP0656833)

Organism: Rattus norvegicus
Category: Metabolite Pathway / Metabolic
Propagated by homology from SMP0216988

Summary
Cardiolipin (CL) is an important component of the inner mitochondrial membrane where it constitutes about 20% of the total lipid composition. It is essential for the optimal function of numerous enzymes that are involved in mitochondrial energy metabolism (Wikipedia). Cardiolipin biosynthesis occurs mainly in the mitochondria, but there also exists an alternative synthesis route for CDP-diacylglycerol that takes place in the endoplasmic reticulum. This second route may supplement this pathway. All membrane-localized enzymes are coloured dark green in the image. First, dihydroxyacetone phosphate (or glycerone phosphate) from glycolysis is used by the cytosolic enzyme glycerol-3-phosphate dehydrogenase [NAD(+)] to synthesize sn-glycerol 3-phosphate. Second, the mitochondrial outer membrane enzyme glycerol-3-phosphate acyltransferase esterifies an acyl-group to the sn-1 position of sn-glycerol 3-phosphate to form 1-acyl-sn-glycerol 3-phosphate (lysophosphatidic acid or LPA). Third, the enzyme 1-acyl-sn-glycerol-3-phosphate acyltransferase converts LPA into phosphatidic acid (PA or 1,2-diacyl-sn-glycerol 3-phosphate) by esterifying an acyl-group to the sn-2 position of the glycerol backbone. PA is then transferred to the inner mitochondrial membrane to continue cardiolipin synthesis. Fourth, magnesium-dependent phosphatidate cytidylyltransferase catalyzes the conversion of PA into CDP-diacylglycerol. Fifth, CDP-diacylglycerol--glycerol-3-phosphate 3-phosphatidyltransferase synthesizes phosphatidylglycerophosphate (PGP). Sixth, phosphatidylglycerophosphatase and protein-tyrosine phosphatase dephosphorylates PGP to form phosphatidylglycerol (PG). Last, cardiolipin synthase catalyzes the synthesis of cardiolipin by transferring a phosphatidyl group from a second CDP-diacylglycerol to PG. It requires a divalent metal cation cofactor.

References
PMID 15057822, PMID 22673903, PMID 15489334, PMID 15632090